Cardiolipin Biosynthesis CL(13:0/i-18:0/24:0/i-24:0) (PW200172)

Organism: Homo sapiens
Category: Metabolic

Description:
Cardiolipin (CL) is an important component of the inner mitochondrial membrane where it constitutes about 20% of the total lipid composition. It is essential for the optimal function of numerous enzymes that are involved in mitochondrial energy metabolism (Wikipedia). Cardiolipin biosynthesis occurs mainly in the mitochondria, but there also exists an alternative synthesis route for CDP-diacylglycerol that takes place in the endoplasmic reticulum. This second route may supplement this pathway. All membrane-localized enzymes are coloured dark green in the image. First, dihydroxyacetone phosphate (or glycerone phosphate) from glycolysis is used by the cytosolic enzyme glycerol-3-phosphate dehydrogenase [NAD(+)] to synthesize sn-glycerol 3-phosphate. Second, the mitochondrial outer membrane enzyme glycerol-3-phosphate acyltransferase esterifies an acyl-group to the sn-1 position of sn-glycerol 3-phosphate to form 1-acyl-sn-glycerol 3-phosphate (lysophosphatidic acid or LPA). Third, the enzyme 1-acyl-sn-glycerol-3-phosphate acyltransferase converts LPA into phosphatidic acid (PA or 1,2-diacyl-sn-glycerol 3-phosphate) by esterifying an acyl-group to the sn-2 position of the glycerol backbone. PA is then transferred to the inner mitochondrial membrane to continue cardiolipin synthesis. Fourth, magnesium-dependent phosphatidate cytidylyltransferase catalyzes the conversion of PA into CDP-diacylglycerol. Fifth, CDP-diacylglycerol--glycerol-3-phosphate 3-phosphatidyltransferase synthesizes phosphatidylglycerophosphate (PGP). Sixth, phosphatidylglycerophosphatase and protein-tyrosine phosphatase dephosphorylates PGP to form phosphatidylglycerol (PG). Last, cardiolipin synthase catalyzes the synthesis of cardiolipin by transferring a phosphatidyl group from a second CDP-diacylglycerol to PG. It requires a divalent metal cation cofactor.

References:
PMID 16678169, PMID 21173190, PMID 22409430, PMID 18238778